Nucleotide metabolism - Wolbachia endosymbiont of Drosophila simulans wHa
KEGG pathway wen01232
Organism: Wolbachia endosymbiont of Drosophila simulans wHa (Prokaryotes > Bacteria > Alphaproteobacteria > Wolbachia)
The steps and any description are KEGG's general ones. This genome's genes are matched to them by orthology.
Class: Pathway map

## Deoxyribonucleotide biosynthesis, ADP/GDP/CDP/UDP => dATP/dGTP/dCTP/dUTP (module M00053, complete in this genome)
1) ADP => dADP. dADP + Thioredoxin disulfide + H2O <=> Thioredoxin + ADP (R02017, EC 1.17.4.1). Catalysed by ribonucleoside-diphosphate reductase alpha chain: nrdA (wHa_01550); ribonucleoside-diphosphate reductase beta chain: nrdB (wHa_01940).
2) dADP <=> dATP. ATP + dADP <=> ADP + dATP (R01137, EC 2.7.4.6). Catalysed by nucleoside-diphosphate kinase: ndk (wHa_09870).
3) New starting compound: GDP => dGDP. dGDP + Thioredoxin disulfide + H2O <=> GDP + Thioredoxin (R02019, EC 1.17.4.1). Catalysed by ribonucleoside-diphosphate reductase alpha chain: nrdA; ribonucleoside-diphosphate reductase beta chain: nrdB.
4) dGDP <=> dGTP. ATP + dGDP <=> ADP + dGTP (R01857, EC 2.7.4.6). Catalysed by nucleoside-diphosphate kinase: ndk.
5) New starting compound: CDP => dCDP. dCDP + Thioredoxin disulfide + H2O <=> Thioredoxin + CDP (R02024, EC 1.17.4.1). Catalysed by ribonucleoside-diphosphate reductase alpha chain: nrdA; ribonucleoside-diphosphate reductase beta chain: nrdB.
6) dCDP <=> dCTP. ATP + dCDP <=> ADP + dCTP (R02326, EC 2.7.4.6). Catalysed by nucleoside-diphosphate kinase: ndk.
7) New starting compound: UDP <=> dUDP. dUDP + Thioredoxin disulfide + H2O <=> Thioredoxin + UDP (R02018, EC 1.17.4.1). Catalysed by ribonucleoside-diphosphate reductase alpha chain: nrdA; ribonucleoside-diphosphate reductase beta chain: nrdB.
8) dUDP <=> dUTP. ATP + dUDP <=> ADP + dUTP (R02331, EC 2.7.4.6). Catalysed by nucleoside-diphosphate kinase: ndk.

## Pyrimidine deoxyribonucleotide biosynthesis, UDP => dTTP (module M00938, complete in this genome)
1) UDP <=> dUDP. Reaction R02018 (nrdA, nrdB), as in step 7 of module M00053.
2) dUDP <=> dUTP. Reaction R02331 (ndk), as in step 8 of module M00053.
3) dUTP => dUMP. dUTP + H2O <=> dUMP + Diphosphate (R02100, EC 3.6.1.23). Catalysed by dUTP diphosphatase: dut (wHa_01690).
4) dUMP => dTMP. 5,10-Methylenetetrahydrofolate + dUMP + NADPH + H+ <=> Tetrahydrofolate + dTMP + NADP+ (R06613, EC 2.1.1.148). Catalysed by thymidylate synthase (FAD): thyX (wHa_10000).
5) dTMP => dTDP. ATP + dTMP <=> ADP + dTDP (R02094, EC 2.7.4.9). Catalysed by dTMP kinase: tmk (wHa_10440).
6) dTDP <=> dTTP. ATP + dTDP <=> ADP + dTTP (R02093, EC 2.7.4.6). Catalysed by nucleoside-diphosphate kinase: ndk.

## Guanine ribonucleotide biosynthesis, IMP => GDP,GTP (module M00050, complete in this genome)
1) IMP => Xanthosine 5'-phosphate. IMP + NAD+ + H2O <=> Xanthosine 5'-phosphate + NADH + H+ (R01130, EC 1.1.1.205). Catalysed by IMP dehydrogenase: guaB (wHa_01390).
2) Xanthosine 5'-phosphate => GMP. ATP + Xanthosine 5'-phosphate + Ammonia <=> AMP + Diphosphate + GMP (R01230, EC 6.3.5.2). Catalysed by GMP synthase (glutamine-hydrolysing): guaA (wHa_01540). Alternatively: ATP + Xanthosine 5'-phosphate + L-Glutamine + H2O <=> AMP + Diphosphate + GMP + L-Glutamate (R01231, EC 6.3.5.2). Catalysed by GMP synthase (glutamine-hydrolysing): guaA.
3) GMP <=> GDP. ATP + GMP <=> ADP + GDP (R00332, EC 2.7.4.8). Catalysed by guanylate kinase: gmk (wHa_03360).
4) GDP <=> GTP. ATP + GDP <=> ADP + GTP (R00330, EC 2.7.4.6). Catalysed by nucleoside-diphosphate kinase: ndk.

## Pyrimidine ribonucleotide biosynthesis, UMP => UDP/UTP,CDP/CTP (module M00052, complete in this genome)
1) UMP <=> UDP. ATP + UMP <=> ADP + UDP (R00158, EC 2.7.4.22). Catalysed by uridylate kinase: pyrH (wHa_04250).
2) UDP <=> UTP. ATP + UDP <=> ADP + UTP (R00156, EC 2.7.4.6). Catalysed by nucleoside-diphosphate kinase: ndk.
3) UTP => CTP. ATP + UTP + Ammonia <=> ADP + Orthophosphate + CTP (R00571, EC 6.3.4.2). Catalysed by CTP synthase: pyrG (wHa_03110). Alternatively: ATP + UTP + L-Glutamine + H2O <=> ADP + Orthophosphate + CTP + L-Glutamate (R00573, EC 6.3.4.2). Catalysed by CTP synthase: pyrG.
4) CTP <=> CDP. ATP + CDP <=> ADP + CTP (R00570, EC 2.7.4.6). Catalysed by nucleoside-diphosphate kinase: ndk.

## Adenine ribonucleotide biosynthesis, IMP => ADP,ATP (module M00049, complete in this genome)
1) IMP => N6-(1,2-Dicarboxyethyl)-AMP. GTP + IMP + L-Aspartate <=> GDP + Orthophosphate + N6-(1,2-Dicarboxyethyl)-AMP (R01135, EC 6.3.4.4). Catalysed by adenylosuccinate synthase: purA (wHa_05040).
2) N6-(1,2-Dicarboxyethyl)-AMP => AMP. N6-(1,2-Dicarboxyethyl)-AMP <=> Fumarate + AMP (R01083, EC 4.3.2.2). Catalysed by adenylosuccinate lyase: purB (wHa_06660).
3) AMP <=> ADP. ATP + AMP <=> 2 ADP (R00127, EC 2.7.4.3). Catalysed by adenylate kinase: adk (wHa_05590).
4) ADP <=> ATP. ATP + NDP <=> ADP + Nucleoside triphosphate (R00331, EC 2.7.4.6). Catalysed by nucleoside-diphosphate kinase: ndk.

## Further reactions
IMP => Inosine. IMP + H2O <=> Inosine + Orthophosphate (R01126, EC 3.1.3.5). Catalysed by 5'/3'-nucleotidase: surE (wHa_09000).
AMP => Adenosine. AMP + H2O <=> Adenosine + Orthophosphate (R00183, EC 3.1.3.5). Catalysed by 5'/3'-nucleotidase: surE.
GMP => Guanosine. GMP + H2O <=> Guanosine + Orthophosphate (R01227, EC 3.1.3.5). Catalysed by 5'/3'-nucleotidase: surE.
dGTP => Deoxyguanosine. dGTP + H2O <=> Deoxyguanosine + Triphosphate (R01856, EC 3.1.5.1). Catalysed by dGTPase: dgt (wHa_06000).
dGMP => Deoxyguanosine. dGMP + H2O <=> Deoxyguanosine + Orthophosphate (R01968, EC 3.1.3.5). Catalysed by 5'/3'-nucleotidase: surE.
dGMP <=> dGDP. ATP + dGMP <=> ADP + dGDP (R02090, EC 2.7.4.8). Catalysed by guanylate kinase: gmk.
UMP => Uridine. UMP + H2O <=> Uridine + Orthophosphate (R00963, EC 3.1.3.5). Catalysed by 5'/3'-nucleotidase: surE.
CMP => Cytidine. CMP + H2O <=> Cytidine + Orthophosphate (R00511, EC 3.1.3.5). Catalysed by 5'/3'-nucleotidase: surE.
dUMP => dUDP. ATP + dUMP <=> ADP + dUDP (R02098, EC 2.7.4.9). Catalysed by dTMP kinase: tmk.
dUMP => Deoxyuridine. dUMP + H2O <=> Deoxyuridine + Orthophosphate (R02102, EC 3.1.3.5). Catalysed by 5'/3'-nucleotidase: surE.
dCMP => Deoxycytidine. dCMP + H2O <=> Deoxycytidine + Orthophosphate (R01664, EC 3.1.3.5). Catalysed by 5'/3'-nucleotidase: surE.
dCTP => dUTP. dCTP + H2O <=> dUTP + Ammonia (R02325, EC 3.5.4.13). Catalysed by dCTP deaminase: dcd (wHa_04700).
dTMP => Thymidine. dTMP + H2O <=> Thymidine + Orthophosphate (R01569, EC 3.1.3.5). Catalysed by 5'/3'-nucleotidase: surE.
dTTP => dTMP. dTTP + H2O <=> dTMP + Diphosphate (R11323, EC 3.6.1.-). Catalysed by nucleoside triphosphate pyrophosphatase: maf (wHa_05080).
Xanthosine 5'-phosphate => Xanthosine. Xanthosine 5'-phosphate + H2O <=> Xanthosine + Orthophosphate (R02719, EC 3.1.3.5). Catalysed by 5'/3'-nucleotidase: surE.
UTP => UMP. UTP + H2O <=> UMP + Diphosphate (R00662, EC 3.6.1.-). Catalysed by nucleoside triphosphate pyrophosphatase: maf.
CTP => CMP. CTP + H2O <=> CMP + Diphosphate (R00515, EC 3.6.1.-). Catalysed by nucleoside triphosphate pyrophosphatase: maf.
dIDP <=> dITP. ATP + dIDP <=> ADP + dITP (R03530, EC 2.7.4.6). Catalysed by nucleoside-diphosphate kinase: ndk.
2'-Deoxyinosine 5'-phosphate => Deoxyinosine. 2'-Deoxyinosine 5'-phosphate + H2O <=> Deoxyinosine + Orthophosphate (R12958, EC 3.1.3.5). Catalysed by 5'/3'-nucleotidase: surE.
IDP <=> ITP. ATP + IDP <=> ADP + ITP (R00722, EC 2.7.4.6). Catalysed by nucleoside-diphosphate kinase: ndk.
dAMP <=> dADP. ATP + dAMP <=> ADP + dADP (R01547, EC 2.7.4.3). Catalysed by adenylate kinase: adk.
dAMP => Deoxyadenosine. dAMP + H2O <=> Deoxyadenosine + Orthophosphate (R02088, EC 3.1.3.5). Catalysed by 5'/3'-nucleotidase: surE.

## Modules complete in this genome
Adenine ribonucleotide biosynthesis, IMP => ADP,ATP (M00049)
Guanine ribonucleotide biosynthesis, IMP => GDP,GTP (M00050)
Pyrimidine ribonucleotide biosynthesis, UMP => UDP/UTP,CDP/CTP (M00052)
Deoxyribonucleotide biosynthesis, ADP/GDP/CDP/UDP => dATP/dGTP/dCTP/dUTP (M00053)
Pyrimidine deoxyribonucleotide biosynthesis, UDP => dTTP (M00938)
